One subsystem of 778 (emmaatlls/git_repository_emma), a genome-scale metabolic model of an organism or community that the file does not name: 3 reactions and 3 genes.
The model file names no subsystems; reactions are grouped by the subsystem or pathway that their identifiers have in BiGG, VMH, KEGG or MetaCyc, so a group may be only a fragment of its pathway.

- Hydroxymethylglutaryl CoA => Acetoacetate + Acetyl-CoA in the cytosol. Hydroxymethylglutaryl-CoA lyase (EC 4.1.3.4), encoded by CMBLPF_05593 or CMBLPF_05938.
- 2-C-methyl-D-erythritol 2,4-cyclodiphosphate + Reduced ferredoxin + H+ <=> Oxidized ferredoxin + 1-hydroxy-2-methyl-2-(E)-butenyl 4-diphosphate + H2O in the cytosol. MECDPDH4E, encoded by CMBLPF_04049.
- 2-C-methyl-D-erythritol 2,4-cyclodiphosphate + NADPH => 1-hydroxy-2-methyl-2-(E)-butenyl 4-diphosphate + H2O + NADP+ in the cytosol. 2C-methyl-D-erythritol 2,4 cyclodiphosphate dehydratase, encoded by CMBLPF_04049.

Genes: CMBLPF_05593, CMBLPF_05938, CMBLPF_04049

Subsystem: Terpenoid backbone biosynthesis